Ascorbate and aldarate metabolism in Pseudomonas mendocina (strain ymp)
Subsystem of Path2Models BMID000000140795, a genome-scale metabolic model of Pseudomonas mendocina (strain ymp). It holds 9 reactions and 16 genes.
The model assigns no subsystems; reactions are grouped by the KEGG pathway of their KEGG reaction, so a group may be only a fragment of its pathway. Arrows are two-way because the pipeline did not curate directions.

1. D-glucarate hydro-lyase (MNXR17798_i), EC 4.2.1.40
   H2O + 2-dehydro-3-deoxy-D-glucarate(2-) ⇌ D-glucarate  (intracellular)
   Genes: Pmen_1214 or Pmen_1216

2. D-Glucarate hydro-lyase (MNXR2675_i), EC 4.2.1.40
   H2O + 5-dehydro-4-deoxy-D-glucarate(2-) ⇌ D-glucarate  (intracellular)
   Genes: Pmen_1214 or Pmen_1216 or MetaCyc_GHR6_1230_MONOMER or MetaCyc_GHR6_1232_MONOMER

3. D-Glucuronolactone:NAD+ oxidoreductase (MNXR31570_i), EC 1.2.1.3
   3 H(+) + NADH(2-) + D-glucarate ⇌ D-glucurono-6,3-lactone + 2 H2O + NAD(+)  (intracellular)
   Genes: Pmen_0440 or Pmen_1964

4. UDP-glucose:NAD+ 6-oxidoreductase (MNXR24865_i), EC 1.1.1.22
   H2O + UDP-D-glucose(2-) + 2 NAD(+) ⇌ 3 H(+) + 2 NADH(2-) + UDP-alpha-D-glucuronate(3-)  (intracellular)
   Genes: Pmen_2354 or MetaCyc_GHR6_1881_MONOMER or MetaCyc_GHR6_2394_MONOMER

5. 5-Dehydro-4-deoxy-D-glucarate tartronate-semialdehyde-lyase (MNXR2674_i), EC 4.1.2.20
   pyruvate + 2-hydroxy-3-oxopropanoate ⇌ 5-dehydro-4-deoxy-D-glucarate(2-)  (intracellular)

6. galactarate hydro-lyase (5-dehydro-4-deoxy-D-glucarate-forming) (MNXR2498_i), EC 4.2.1.42
   H2O + 5-dehydro-4-deoxy-D-glucarate(2-) ⇌ D-galactarate  (intracellular)
   Genes: Pmen_1218 or MetaCyc_GHR6_1234_MONOMER

7. 5-Dehydro-4-deoxy-D-glucarate hydro-lyase (decarboxylating) (MNXR7639_i), EC 4.2.1.41
   H(+) + 5-dehydro-4-deoxy-D-glucarate(2-) ⇌ CO(2) + H2O + 2,5-dioxopentanoate  (intracellular)
   Genes: Pmen_1215 or MetaCyc_GHR6_1231_MONOMER

8. 2,5-dioxopentanoate:NADP+ 5-oxidoreductase (MNXR5727_i), EC 1.2.1.-, 1.2.1.26, 1.2.1.3
   H2O + NADP(+) + 2,5-dioxopentanoate ⇌ 2 H(+) + 2-oxoglutarate + NADPH  (intracellular)
   Genes: Pmen_0440 or Pmen_1964 or MetaCyc_GHR6_3501_MONOMER

9. L-Gulono-1,4-lactone lactonohydrolase (MNXR5652_i), EC 3.1.1.17, 3.1.1.25
   H2O + L-gulono-1,4-lactone ⇌ H(+) + L-gulonate  (intracellular)
   Genes: MetaCyc_GHR6_1796_MONOMER or MetaCyc_GHR6_3360_MONOMER

Genes: Pmen_2354, MetaCyc_GHR6_1881_MONOMER, MetaCyc_GHR6_2394_MONOMER, Pmen_0440, Pmen_1964, MetaCyc_GHR6_3501_MONOMER, Pmen_1214, Pmen_1216, MetaCyc_GHR6_1230_MONOMER, MetaCyc_GHR6_1232_MONOMER, Pmen_1218, MetaCyc_GHR6_1234_MONOMER, Pmen_1215, MetaCyc_GHR6_1231_MONOMER, MetaCyc_GHR6_1796_MONOMER, MetaCyc_GHR6_3360_MONOMER